Butanoate metabolism in Escherichia albertii KF1
Subsystem of AGORA 1.03 Escherichia albertii KF1, a genome-scale metabolic model of Escherichia albertii KF1. It holds 8 reactions and 16 genes.

1. (S)-3-Hydroxybutanoyl-coa[c] 3-epimerase
   (S)-3-hydroxybutanoyl-CoA(4-) ⇌ (R)-3-hydroxybutanoyl-CoA(4-)  (cytosol)
   Genes: (g.214925.CDS.2491 or g.214925.CDS.2976) or (g.214925.CDS.2491 or g.214925.CDS.2976)

2. Acetyl-CoA:acetoacetyl-CoA transferase, reversible
   Acetoacetyl-CoA + acetate ⇌ acetoacetate + Acetyl-CoA  (cytosol)
   Genes: g.214925.CDS.4640 and (g.214925.CDS.4208 or g.214925.CDS.985 or g.214925.CDS.4542)

3. (R)-3-Hydroxybutanoate:NAD+ oxidoreductase, EC 1.1.1.30
   (R)-3-hydroxybutyrate + NAD+ ⇌ acetoacetate + H+ + NADH  (cytosol)
   Genes: g.214925.CDS.3323

4. Acetyl-CoA:butyrate-CoA transferase, reversible
   acetate + Butanoyl-CoA ⇌ Acetyl-CoA + butyrate  (cytosol)
   Genes: g.214925.CDS.4640 and (g.214925.CDS.4542 or g.214925.CDS.985 or g.214925.CDS.4208)

5. acyl-CoA dehydrogenase (butanoyl-CoA), EC 1.3.1.44, 1.3.1.9, 1.3.99.2
   crotonoyl-CoA(4-) + H+ + NADH ⇌ Butanoyl-CoA + NAD+  (cytosol)
   Genes: g.214925.CDS.3442 or g.214925.CDS.3058 or g.214925.CDS.3459 or g.214925.CDS.3608 or g.214925.CDS.1325 or g.214925.CDS.3598

6. malate decarboxylating oxidoreductase (decarboxylating), EC 1.1.1.83
   D-Malate + NAD+ → CO2 + NADH + pyruvate  (cytosol)
   Genes: g.214925.CDS.4006 and g.214925.CDS.4006

7. succinate-semialdehyde dehydrogenase (NAD), reversible
   H2O + NAD+ + Succinic semialdehyde ⇌ 2 H+ + NADH + Succinate  (cytosol)
   Genes: g.214925.CDS.4047

8. succinate-semialdehyde dehydrogenase (NADP), reversible
   H2O + NADP+ + Succinic semialdehyde ⇌ 2 H+ + NADPH + Succinate  (cytosol)
   Genes: g.214925.CDS.4047 or g.214925.CDS.3060

Genes: g.214925.CDS.2491, g.214925.CDS.2976, g.214925.CDS.4640, g.214925.CDS.4208, g.214925.CDS.985, g.214925.CDS.4542, g.214925.CDS.3442, g.214925.CDS.3058, g.214925.CDS.3459, g.214925.CDS.3608, g.214925.CDS.1325, g.214925.CDS.3598, g.214925.CDS.3323, g.214925.CDS.4006, g.214925.CDS.4047, g.214925.CDS.3060